One subsystem of Path2Models BMID000000142502, a genome-scale metabolic model of Staphylococcus aureus subsp. aureus (strain ED133): 20 reactions and 19 genes.
The model assigns no subsystems; reactions are grouped by the KEGG pathway of their KEGG reaction, so a group may be only a fragment of its pathway. Arrows are two-way because the pipeline did not curate directions.

reaction | equation | compartment | EC | gene rule | PMID
ATP:L-aspartate 4-phosphotransferase | ATP + L-aspartate(1-) <-> 4-phosphonato-L-aspartic acid(2-) + ADP | intracellular | 2.7.2.4 | SAOV_1340c or SAOV_1402 | -
L-Aspartate-4-semialdehyde:NADP+ oxidoreductase (phosphorylating) | H(+) + 4-phosphonato-L-aspartic acid(2-) + NADPH <-> L-aspartate 4-semialdehyde + NADP(+) + phosphate | intracellular | 1.2.1.11 | SAOV_1403 | -
L-Homoserine:NAD+ oxidoreductase | H(+) + NADH(2-) + L-aspartate 4-semialdehyde <-> L-homoserine zwitterion + NAD(+) | intracellular | 1.1.1.3 | SAOV_1341 | -
L-homoserine:NADP+ oxidoreductase | H(+) + L-aspartate 4-semialdehyde + NADPH <-> L-homoserine zwitterion + NADP(+) | intracellular | 1.1.1.3 | SAOV_1341 | -
Acetyl-CoA:L-homoserine O-acetyltransferase | CoA + O-acetyl-L-homoserine zwitterion <-> acetyl-CoA(4-) + L-homoserine zwitterion | intracellular | 2.3.1.31 | SAOV_0012 | -
acetyl-CoA:L-serine O-acetyltransferase | CoA + O-acetyl-L-serine zwitterion <-> acetyl-CoA(4-) + L-serine | intracellular | 2.3.1.30 | SAOV_0564 | -
L-Serine hydro-lyase | 2-aminoacrylic acid + H2O <-> L-serine | intracellular | 4.3.1.17 | SAOV_2574c or SAOV_2575c | -
3-Mercaptolactate:NAD+ oxidoreductase | H(+) + NADH(2-) + 3-mercaptopyruvate <-> NAD(+) + 3-Mercaptolactate | intracellular | 1.1.1.27 | SAOV_0178 or SAOV_2646c | -
Methylthioadenosine methylthioribohydrolase | adenine + 5-S-methyl-5-thio-alpha-D-ribofuranose <-> 5'-S-methyl-5'-thioadenosine + H2O | intracellular | 3.2.2.16, 3.2.2.9 | SAOV_1598 | -
L-cystathionine L-homocysteine-lyase (deaminating; pyruvate-forming) | H2O + L-cystathionine dizwitterion <-> homocysteine zwitterion + NH4(+) + pyruvate | intracellular | 4.4.1.8 | SAOV_0382c | -
5-Methyltetrahydropteroyltri-L-glutamate:L-homocysteine S-methyltransferase | homocysteine zwitterion + 5-methyltetrahydropteroyltri-L-glutamate(4-) <-> tetrahydropteroyltri-L-glutamate(4-) + L-methionine zwitterion | intracellular | 2.1.1.14 | SAOV_0380c or SAOV_0381c | -
ATP:L-methionine S-adenosyltransferase | H2O + ATP + L-methionine zwitterion <-> diphosphate(3-) + S-adenosyl-L-methionine + phosphate | intracellular | 2.5.1.6 | SAOV_1771 | -
S-Adenosyl-L-methionine:L-homocysteine S-methyltransferase | H(+) + S-adenosyl-L-homocysteine + L-methionine zwitterion <-> homocysteine zwitterion + S-adenosyl-L-methionine | intracellular | 2.1.1.-, 2.1.1.10 | SAOV_0381c or SAOV_0380c | -
S-(5-deoxy-D-ribos-5-yl)-L-homocysteine homocysteine-lyase [(4S)-4,5-dihydroxypentan-2,3-dione-forming] | homocysteine zwitterion + (S)-4,5-dihydroxypentane-2,3-dione <-> S-(5-deoxy-D-ribos-5-yl)-L-homocysteine zwitterion | intracellular | 4.4.1.21 | SAOV_2175 | -
S-Adenosyl-L-homocysteine homocysteinylribohydrolase | adenine + S-(5-deoxy-D-ribos-5-yl)-L-homocysteine zwitterion <-> S-adenosyl-L-homocysteine + H2O | intracellular | 3.2.2.9 | SAOV_1598 | -
5-Methyltetrahydrofolate:L-homocysteine S-methyltransferase | L-methionine zwitterion + (6S)-5,6,7,8-tetrahydrofolate <-> homocysteine zwitterion + 5-methyltetrahydrofolate(2-) | intracellular | 2.1.1.13, 2.1.1.14 | SAOV_0380c or SAOV_0381c | -
Trimethylaminoacetate:L-homosysteine S-methyltransferase | homocysteine zwitterion + betaine <-> N,N-dimethylglycine zwitterion + L-methionine zwitterion | intracellular | 2.1.1.5 | SAOV_0380c or SAOV_0381c | -
L-Cystine L-Cysteine-lyase (deaminating) | H2O + L-cystine zwitterion <-> NH4(+) + pyruvate + 3-disulfanyl-L-alanine zwitterion | intracellular | 4.4.1.1, 4.4.1.8 | SAOV_0382c | -
L-Cysteine hydrogen-sulfide-lyase (deaminating; pyruvate-forming) | H2O + L-cysteine zwitterion <-> H(+) + NH4(+) + pyruvate + hydrogen sulfide | intracellular | 4.1.99.1, 4.4.1.1, 4.4.1.8 | SAOV_0382c | -
O3-acetyl-L-serine:hydrogen-sulfide 2-amino-2-carboxyethyltransferase | acetate + L-cysteine zwitterion <-> O-acetyl-L-serine zwitterion + hydrogen sulfide | intracellular | 2.5.1.47, 2.5.1.49, 2.5.1.65, 4.2.99.8 | SAOV_0063 or SAOV_0477 or SAOV_0535 | -

Subsystem: Cysteine and methionine metabolism